AGORA2 Acinetobacter baumannii NIPH 190: Folate metabolism
Organism: Acinetobacter baumannii NIPH 190
24 reactions and 20 genes.

1. 4-amino-4-deoxychorismate synthase (ADCS), EC 2.6.1.85
   chorismate + L-glutamine -> 4-amino-4-deoxychorismate + L-glutamate  (cytosol)
   Genes: 1217640.3.1129_21.peg or 1217640.3.3025_22.peg

2. 4-aminobenzoate synthase (ADCL), EC 4.1.3.38
   4-amino-4-deoxychorismate -> 4-Aminobenzoate + H+ + Pyruvate  (cytosol)
   Genes: 1217640.3.907.peg

3. dihydropteroate synthase (DHPS), EC 2.5.1.15
   2-Amino-4-hydroxy-6-hydroxymethyl-7,8-dihydropteridine + 4-Aminobenzoate -> Dihydropteroate + H2O  (cytosol)
   Genes: F962_RS09305

4. dihydrofolate synthase (DHFS), EC 6.3.2.12
   ATP + Dihydropteroate + L-glutamate -> ADP + 7,8-Dihydrofolate + H+ + phosphate  (cytosol)
   Genes: 1217640.3.591_11_19.peg

5. dihydrofolate reductase (DHFOR2), EC 1.5.1.3
   7,8-Dihydrofolate + NADP+ <-> Folate + NADPH  (cytosol)
   Genes: F962_RS20870

6. Dihydrofolate Reductase (DHFR), EC 1.5.1.3
   7,8-Dihydrofolate + H+ + NADPH <-> NADP+ + 5,6,7,8-Tetrahydrofolate  (cytosol)
   Genes: 1217640.3.3201_12.peg

7. TetrahydrofolateL-glutamate gamma-ligase (ADP-forming) (FPGS_tm), EC 6.3.2.17
   ATP + L-glutamate + 5,6,7,8-Tetrahydrofolate -> ADP + H+ + phosphate + Tetrahydrofolyl-[Glu](2)  (cytosol)
   Genes: 1217640.3.591_11_19.peg

8. dihydropteroate synthase (FOLD3), EC 2.5.1.15
   2-Amino-4-hydroxy-6-hydroxymethyl-7,8-dihydropteridine diphosphate + 4-Aminobenzoate -> Dihydropteroate + Diphosphate  (cytosol)
   Genes: 1217640.3.785.peg

9. Folylpolyglutamate Synthetase (10Fthf) (FPGS7), EC 6.3.2.17
   10-Formyltetrahydrofolate + ATP + 4 L-glutamate -> 10-formyltetrahydrofolate-[Glu](5) + ADP + 3 H2O + H+ + phosphate  (cytosol)
   Genes: F962_RS08330 and F962_RS08330

10. alkaline phosphatase (Dihydroneopterin) (AKP1), EC 3.1.3.1
   7,8-dihydroneopterin 3-triphosphate(4-) + 3 H2O -> Dihydroneopterin + 2 H+ + 3 phosphate  (cytosol)
   Genes: F962_RS20835

11. dihydroneopterin aldolase (DHNPA), EC 4.1.2.25
   Dihydroneopterin -> 2-Amino-4-hydroxy-6-hydroxymethyl-7,8-dihydropteridine + glycolaldehyde  (cytosol)
   Genes: 1217640.3.1405_7.peg

12. 2-amino-4-hydroxy-6-hydroxymethyldihydropteridine diphosphokinase (HPPK), EC 2.7.6.3
   2-Amino-4-hydroxy-6-hydroxymethyl-7,8-dihydropteridine + ATP -> 2-Amino-4-hydroxy-6-hydroxymethyl-7,8-dihydropteridine diphosphate + AMP + H+  (cytosol)
   Genes: 1217640.3.1406.peg or 1217640.3.3073.peg

13. Meso-diaminopimelate D-dehydrogenase (DAPMDH), EC 1.4.1.16
   meso-2,6-Diaminoheptanedioate + H2O + NADP+ <-> H+ + L-2-Amino-6-oxopimelate + NADPH + Ammonium  (cytosol)
   Genes: 1217640.3.830.peg

14. Dihydroneopterin triphosphate pyrophosphatase (DNTPPA), EC 3.6.1.-
   7,8-dihydroneopterin 3-triphosphate(4-) + H2O -> Dihydroneopterin monophosphate + H+ + Diphosphate  (cytosol)

15. Dihydroneopterin monophosphate dephosphorylase (DNMPPA), EC 3.6.1.-
   Dihydroneopterin monophosphate + H2O -> Dihydroneopterin + phosphate  (cytosol)

16. 5-Formethyltetrahydrofolate Cyclo-Ligase (FTHFCL), EC 6.3.3.2
   5-formyltetrahydrofolate(2-) + ATP -> ADP + 5,10-Methenyltetrahydrofolate + phosphate  (cytosol)
   Genes: F962_RS18140

17. Methenyltetrahydrofolate Cyclohydrolase (MTHFC), EC 3.5.4.9
   H2O + 5,10-Methenyltetrahydrofolate <-> 10-Formyltetrahydrofolate + H+  (cytosol)
   Genes: F962_RS09340 and F962_RS09340

18. formyltetrahydrofolate deformylase (FTHFD), EC 3.5.1.10
   10-Formyltetrahydrofolate + H2O -> Formate + H+ + 5,6,7,8-Tetrahydrofolate  (cytosol)
   Genes: F962_RS20900

19. Methylenetetrahydrofolate Dehydrogenase (NADP) (MTHFD), EC 1.5.1.5
   5,10-Methylenetetrahydrofolate + NADP+ <-> 5,10-Methenyltetrahydrofolate + NADPH  (cytosol)
   Genes: F962_RS09340 and F962_RS09340

20. methylenetetrahydrofolate reductase NADPH2 (METFR), EC 1.5.1.20
   5-Methyltetrahydrofolate + NADP+ <-> 2 H+ + 5,10-Methylenetetrahydrofolate + NADPH  (cytosol)
   Genes: F962_RS11395 or F962_RS14195

21. GTP 7, 8-8, 9-Dihydrolase (r0120), EC 3.5.4.16
   GTP + H2O -> Formamidopyrimidine nucleoside triphosphate  (cytosol)
   Genes: F962_RS10940

22. Formamidopyrimidine Nucleoside Triphosphate 7, 8-8, 9-Dihydrolase (r0775), EC 3.5.4.16
   Formamidopyrimidine nucleoside triphosphate + H2O -> 2,5-Diaminopyrimidine nucleoside triphosphate + Formate + H+  (cytosol)
   Genes: F962_RS10940

23. GTP 7, 8-8, 9-Dihydrolase (r0777), EC 3.5.4.16
   2,5-Diaminopyrimidine nucleoside triphosphate -> 2,5-Diamino-6-(5-triphosphoryl-3,4-trihydroxy-2-oxopentyl)- amino-4-oxopyrimidine  (cytosol)
   Genes: F962_RS10940

24. 2-Amino-4-Hydroxy-6- (Erythro-1, 2, 3-Trihydroxypropyl) Dihydropteridine Triphosphate 7, 8-8, 9-Dihydrolase (r0708), EC 3.5.4.16
   7,8-dihydroneopterin 3-triphosphate(4-) + H2O -> 2,5-Diamino-6-(5-triphosphoryl-3,4-trihydroxy-2-oxopentyl)- amino-4-oxopyrimidine  (cytosol)
   Genes: F962_RS10940